AGORA2 Cutibacterium acnes HL002PA3: Pentose and glucuronate interconversions
Organism: Cutibacterium acnes HL002PA3
18 reactions and 26 genes.

- D-Arabinonate ⇌ 2-Dehydro-3-deoxy-D-xylonate + Water in the cytosol. D-Arabinonate hydro-lyase, encoded by WP_002515783.1.
- L-arabinose ⇌ L-Ribulose in the cytosol. L-arabinose isomerase (EC 5.3.1.4), encoded by HMPREF9615_RS10150 or HMPREF9615_RS07130 or HMPREF9615_RS05015.
- hydrogenphosphate + GDP-L-galactose ⇌ D-galactopyranose 1-phosphate + GDP + proton in the cytosol. GDP-L-galactose phosphorylase, encoded by WP_002515701.1.
- L-Galactono-1,4-lactone + O2 ⇌ L-ascorbate + Hydrogen peroxide + proton in the cytosol. L-Galactono-1,4-lactone:oxygen 3-oxidoreductase, encoded by WP_002547745.1 or WP_002518713.1.
- gamma-D-Galactonolactone + Water ⇌ D-Galactonate + proton in the cytosol. D-Galactono-1,4-lactone hydroxyacylhydrolase, encoded by WP_002534223.1.
- ATP + D-Galacturonate ⇌ ADP + D-Galacturonate 1-phosphate in the cytosol. ATP:D-galacturonate 1-phosphotransferase, encoded by WP_002515978.1.
- D-glucuronate ⇌ D-Fructuronate in the cytosol. glucuronate isomerase (D-glucuronate) (EC 5.3.1.12), encoded by WP_002518533.1 or HMPREF9615_RS07275.
- D-Mannonate + Nicotinamide adenine dinucleotide ⇌ D-Fructuronate + proton + Nicotinamide adenine dinucleotide - reduced in the cytosol. Mannonate oxidoreductase (EC 1.1.1.57), encoded by HMPREF9615_RS07280.
- D-Galacturonate ⇌ D-Tagaturonate in the cytosol. glucuronate isomerase (D-galacturonate) (EC 5.3.1.12), encoded by HMPREF9615_RS07275 or WP_002518533.1.
- D-Mannonate → 2-Dehydro-3-deoxy-D-gluconate + Water in the cytosol. D-mannonate hydrolyase (EC 4.2.1.8), encoded by HMPREF9615_RS07285 or WP_002515832.1.
- 2-Dehydro-3-deoxy-D-gluconate + ATP → 2-Dehydro-3-deoxy-D-gluconate 6-phosphate + ADP + proton in the cytosol. 2-dehydro-3-deoxygluconokinase (EC 2.7.1.178, 2.7.1.45), encoded by HMPREF9615_RS05370.
- L-Ribulose 5-phosphate ⇌ L-Xylulose 5-phosphate in the cytosol. L-ribulose-5-phosphate 3-epimerase (EC 5.1.3.22, 5.-.-.-), encoded by 765117.3.1652_38.peg.
- L-Ribulose 5-phosphate ⇌ D-xylulose 5-phosphate(2-) in the cytosol. L-ribulose-phosphate 4-epimerase (EC 5.1.3.4), encoded by HMPREF9615_RS01995 or WP_002515754.1 or WP_002515488.1 or HMPREF9615_RS07295.
- Undecaprenyl phosphate + UDP-D-galactose(2-) ⇌ alpha-D-Galactosyl-diphosphoundecaprenol + UMP in the cytosol. UDP galactose:undecaprenyl-phosphate galactose phosphotransferase, encoded by HMPREF9615_RS05475.
- UDPglucose ⇌ Water + UDP-4-dehydro-6-deoxy-D-glucose in the cytosol. UDP-glucose 4,6-hydro-lyase (UDP-4-dehydro-6-deoxy-D-glucose-forming), encoded by WP_002515832.1 or HMPREF9615_RS07285.
- Water + 2 Nicotinamide adenine dinucleotide + UDPglucose ⇌ 3 proton + 2 Nicotinamide adenine dinucleotide - reduced + UDP-D-glucuronate in the cytosol. UDPglucoseNAD+ oxidoreductase (EC 1.1.1.22), encoded by HMPREF9615_RS00675 or WP_002515177.1.
- UDP-D-glucuronate ⇌ UDPgalacturonate in the cytosol. UDPglucuronate 4-epimerase, encoded by WP_002513611.1.
- aldehydo-D-xylose ⇌ D-xylulose in the cytosol. xylose isomerase (EC 5.3.1.5), encoded by HMPREF9615_RS10400 or WP_002516362.1.

Genes: WP_002515783.1, HMPREF9615_RS10150, HMPREF9615_RS07130, HMPREF9615_RS05015, HMPREF9615_RS05370, WP_002515701.1, WP_002547745.1, WP_002518713.1, WP_002534223.1, WP_002515978.1, WP_002518533.1, HMPREF9615_RS07275, HMPREF9615_RS07280, HMPREF9615_RS07285, WP_002515832.1, 765117.3.1652_38.peg, HMPREF9615_RS01995, WP_002515754.1, WP_002515488.1, HMPREF9615_RS07295, HMPREF9615_RS05475, HMPREF9615_RS00675, WP_002515177.1, WP_002513611.1, HMPREF9615_RS10400, WP_002516362.1